Cardiolipin Biosynthesis CL(15:0/18:0/23:0/23:0) (SMP0662345)

Organism: Rattus norvegicus
Category: Metabolite Pathway / Metabolic
Propagated by homology from SMP0221829

Summary
Cardiolipin (CL) is an important component of the inner mitochondrial membrane where it constitutes about 20% of the total lipid composition. It is essential for the optimal function of numerous enzymes that are involved in mitochondrial energy metabolism (Wikipedia). Cardiolipin biosynthesis occurs mainly in the mitochondria, but there also exists an alternative synthesis route for CDP-diacylglycerol that takes place in the endoplasmic reticulum. This second route may supplement this pathway. All membrane-localized enzymes are coloured dark green in the image. First, dihydroxyacetone phosphate (or glycerone phosphate) from glycolysis is used by the cytosolic enzyme glycerol-3-phosphate dehydrogenase [NAD(+)] to synthesize sn-glycerol 3-phosphate. Second, the mitochondrial outer membrane enzyme glycerol-3-phosphate acyltransferase esterifies an acyl-group to the sn-1 position of sn-glycerol 3-phosphate to form 1-acyl-sn-glycerol 3-phosphate (lysophosphatidic acid or LPA). Third, the enzyme 1-acyl-sn-glycerol-3-phosphate acyltransferase converts LPA into phosphatidic acid (PA or 1,2-diacyl-sn-glycerol 3-phosphate) by esterifying an acyl-group to the sn-2 position of the glycerol backbone. PA is then transferred to the inner mitochondrial membrane to continue cardiolipin synthesis. Fourth, magnesium-dependent phosphatidate cytidylyltransferase catalyzes the conversion of PA into CDP-diacylglycerol. Fifth, CDP-diacylglycerol--glycerol-3-phosphate 3-phosphatidyltransferase synthesizes phosphatidylglycerophosphate (PGP). Sixth, phosphatidylglycerophosphatase and protein-tyrosine phosphatase dephosphorylates PGP to form phosphatidylglycerol (PG). Last, cardiolipin synthase catalyzes the synthesis of cardiolipin by transferring a phosphatidyl group from a second CDP-diacylglycerol to PG. It requires a divalent metal cation cofactor.

References
PMID 15057822, PMID 22673903, PMID 15489334, PMID 15632090